Cardiolipin Biosynthesis CL(18:0/18:1(11Z)/22:5(4Z,7Z,10Z,13Z,16Z)/18:1(9Z)) (SMP0078338, PW079354)

Organism: Bos taurus
Category: Metabolite Pathway / Metabolic
Propagated by homology from SMP0028140

Description
Cardiolipin (CL) is an important component of the inner mitochondrial membrane where it constitutes about 20% of the total lipid composition. It is essential for the optimal function of numerous enzymes that are involved in mitochondrial energy metabolism. (Wikipedia) Cardiolipin biosynthesis occurs mainly in the mitochondria, but there also exists an alternative synthesis route for CDP-diacylglycerol that takes place in the endoplasmic reticulum. This second route may supplement this pathway. All membrane-localized enzymes are coloured dark green in the image. First, dihydroxyacetone phosphate (or glycerone phosphate) from glycolysis is used by the cytosolic enzyme glycerol-3-phosphate dehydrogenase [NAD(+)] to synthesize sn-glycerol 3-phosphate. Second, the mitochondrial outer membrane enzyme glycerol-3-phosphate acyltransferase esterifies an acyl-group to the sn-1 position of sn-glycerol 3-phosphate to form 1-acyl-sn-glycerol 3-phosphate (lysophosphatidic acid or LPA). Third, the enzyme 1-acyl-sn-glycerol-3-phosphate acyltransferase converts LPA into phosphatidic acid (PA or 1,2-diacyl-sn-glycerol 3-phosphate) by esterifying an acyl-group to the sn-2 position of the glycerol backbone. PA is then transferred to the inner mitochondrial membrane to continue cardiolipin synthesis. Fourth, magnesium-dependent phosphatidate cytidylyltransferase catalyzes the conversion of PA into CDP-diacylglycerol. Fifth, CDP-diacylglycerol--glycerol-3-phosphate 3-phosphatidyltransferase synthesizes phosphatidylglycerophosphate (PGP). Sixth, phosphatidylglycerophosphatase and protein-tyrosine phosphatase dephosphorylates PGP to form phosphatidylglycerol (PG). Last, cardiolipin synthase catalyzes the synthesis of cardiolipin by transferring a phosphatidyl group from a second CDP-diacylglycerol to PG. It requires a divalent metal cation cofactor.

Reactions
1. NADH + Dihydroxyacetone phosphate + Hydrogen Ion => NAD + Glycerol 3-phosphate; catalysed by Glycerol-3-phosphate dehydrogenase [NAD(+)], cytoplasmic (GPD1)
2. Stearoyl-CoA + Glycerol 3-phosphate => Coenzyme A + LPA(18:0/0:0); catalysed by Dihydroxyacetone phosphate acyltransferase (GNPAT)
3. LPA(18:0/0:0) + cis-Vaccenoyl-CoA => Coenzyme A + PA(18:0/18:1(11Z)); catalysed by 1-acyl-sn-glycerol-3-phosphate acyltransferase delta (AGPAT4)
4. Transport: PA(18:0/18:1(11Z)) [Mitochondrial Outer Membrane] => PA(18:0/18:1(11Z)) [Mitochondrial Inner Membrane]
5. Cytidine triphosphate + PA(18:0/18:1(11Z)) => CDP-DG(18:0/18:1(11Z)) + Pyrophosphate; catalysed by Phosphatidate cytidylyltransferase 2 (CDS2); EC 2.7.7.41
6. CDP-DG(18:0/18:1(11Z)) + Glycerol 3-phosphate => Cytidine monophosphate + PGP(18:0/18:1(11Z)); catalysed by CDP-diacylglycerol--glycerol-3-phosphate 3-phosphatidyltransferase, mitochondrial (PGS1); EC 2.7.8.5
7. Water + PGP(18:0/18:1(11Z)) => PG(18:0/18:1(11Z)) + Phosphate; catalysed by Protein tyrosine phosphatase, mitochondrial 1 (PTPMT1)
8. CDP-DG(22:5(4Z,7Z,10Z,13Z,16Z)/18:1(9Z)) + PG(18:0/18:1(11Z)) => Cytidine monophosphate + CL(18:0/18:1(11Z)/22:5(4Z,7Z,10Z,13Z,16Z)/18:1(9Z)); catalysed by CRLS1 protein (CRLS1)

Linked pathways
Glycolysis via Dihydroxyacetone phosphate

Proteins
Glycerol-3-phosphate dehydrogenase [NAD(+)], cytoplasmic (GPD1, Q5EA88); Phosphatidate cytidylyltransferase 2 (CDS2, A0JNC1); Dihydroxyacetone phosphate acyltransferase (GNPAT, A4IF87); CDP-diacylglycerol--glycerol-3-phosphate 3-phosphatidyltransferase, mitochondrial (PGS1, Q2KJ28); CRLS1 protein (CRLS1, A5PJS7); Protein tyrosine phosphatase, mitochondrial 1 (PTPMT1, Q2NKZ7); 1-acyl-sn-glycerol-3-phosphate acyltransferase delta (AGPAT4, Q5E9R2)

Metabolites
CDP-DG(18:0/18:1(11Z)); CDP-DG(22:5(4Z,7Z,10Z,13Z,16Z)/18:1(9Z)); CL(18:0/18:1(11Z)/22:5(4Z,7Z,10Z,13Z,16Z)/18:1(9Z)); Coenzyme A; Cytidine monophosphate; Cytidine triphosphate; Dihydroxyacetone phosphate; Glycerol 3-phosphate; Hydrogen Ion; LPA(18:0/0:0); NAD; NADH; PA(18:0/18:1(11Z)); PG(18:0/18:1(11Z)); PGP(18:0/18:1(11Z)); Phosphate; Pyrophosphate; Stearoyl-CoA; Water; cis-Vaccenoyl-CoA

References
PMID 22409430, PMID 16305752, PMID 19393038